One subsystem of Gut microbiome atlas model msp_0256, a genome-scale metabolic model of Bacteroides sp. CAG:462 & sp. Marseille-P3684 (metagenomic species pangenome msp_0256): 3 reactions.
The model file names no subsystems; reactions are grouped by the subsystem or pathway that their identifiers have in BiGG, VMH, KEGG or MetaCyc, so a group may be only a fragment of its pathway.

reaction | equation | compartment | EC | gene rule | PMID
Succinyl-CoA:3-oxoadipate CoA-transferase | Succinyl-CoA + 3-Oxoadipate <-> Succinate + 3-Oxoadipyl-CoA | cytosol | 2.8.3.6 | - | -
4-Carboxymuconolactone carboxy-lyase | H+ + 4-Carboxymuconolactone <-> CO2 + 3-oxoadipate-enol-lactone | cytosol | 4.1.1.44 | - | -
rxn03864 | NADH + H+ + 2-Oxocyclohexane-1-carbonyl-CoA -> NAD + 2-Hydroxycyclohexane-1-carboxyl-CoA | cytosol | 1.1.1.- | - | -

Subsystem: Benzoate degradation